# Fatty acid degradation - Pseudomonas savastanoi pv. savastanoi
KEGG pathway psav00071
Organism: Pseudomonas savastanoi pv. savastanoi (Prokaryotes > Bacteria > other Gammaproteobacteria > Pseudomonas)
Projected from a reference pathway through KEGG orthologs, so not all of it need apply to this organism.
Only part of this genome's gene assignments is listed here.
Class: Metabolism > Lipid metabolism

beta-Oxidation (module M00087, complete in this genome):
1) Palmitoyl-CoA => trans-Hexadec-2-enoyl-CoA. Palmitoyl-CoA + FAD <=> trans-Hexadec-2-enoyl-CoA + FADH2 (R01279, EC 1.3.99.-). Catalysed by acyl-CoA dehydrogenase: fadE (PSA3335_20640).
2) trans-Hexadec-2-enoyl-CoA <=> (S)-3-Hydroxyhexadecanoyl-CoA. (S)-3-Hydroxyhexadecanoyl-CoA <=> trans-Hexadec-2-enoyl-CoA + H2O (R04738, EC 4.2.1.17). Catalysed by enoyl-CoA hydratase: PSA3335_14465; 3-hydroxyacyl-CoA dehydrogenase / enoyl-CoA hydratase / 3-hydroxybutyryl-CoA epimerase / enoyl-CoA isomerase: PSA3335_12785.
3) (S)-3-Hydroxyhexadecanoyl-CoA <=> 3-Oxopalmitoyl-CoA. (S)-3-Hydroxyhexadecanoyl-CoA + NAD+ <=> 3-Oxopalmitoyl-CoA + NADH + H+ (R04737, EC 1.1.1.35). Catalysed by 3-hydroxyacyl-CoA dehydrogenase / enoyl-CoA hydratase / 3-hydroxybutyryl-CoA epimerase / enoyl-CoA isomerase: PSA3335_12785.
4) 3-Oxopalmitoyl-CoA <=> Tetradecanoyl-CoA + Acetyl-CoA. Tetradecanoyl-CoA + Acetyl-CoA <=> CoA + 3-Oxopalmitoyl-CoA (R03991, EC 2.3.1.16). Catalysed by acetyl-CoA acyltransferase: fadA (PSA3335_12790).
5) Tetradecanoyl-CoA => trans-Tetradec-2-enoyl-CoA. Tetradecanoyl-CoA + FAD <=> trans-Tetradec-2-enoyl-CoA + FADH2 (R03990, EC 1.3.99.-). Catalysed by acyl-CoA dehydrogenase: fadE.
6) trans-Tetradec-2-enoyl-CoA <=> (S)-3-Hydroxytetradecanoyl-CoA. (S)-3-Hydroxytetradecanoyl-CoA <=> trans-Tetradec-2-enoyl-CoA + H2O (R04740, EC 4.2.1.17). Catalysed by enoyl-CoA hydratase: PSA3335_14465; 3-hydroxyacyl-CoA dehydrogenase / enoyl-CoA hydratase / 3-hydroxybutyryl-CoA epimerase / enoyl-CoA isomerase: PSA3335_12785.
7) (S)-3-Hydroxytetradecanoyl-CoA <=> 3-Oxotetradecanoyl-CoA. (S)-3-Hydroxytetradecanoyl-CoA + NAD+ <=> 3-Oxotetradecanoyl-CoA + NADH (R04739, EC 1.1.1.35). Catalysed by 3-hydroxyacyl-CoA dehydrogenase / enoyl-CoA hydratase / 3-hydroxybutyryl-CoA epimerase / enoyl-CoA isomerase: PSA3335_12785.
8) 3-Oxotetradecanoyl-CoA <=> Lauroyl-CoA + Acetyl-CoA. Lauroyl-CoA + Acetyl-CoA <=> CoA + 3-Oxotetradecanoyl-CoA (R03858, EC 2.3.1.16). Catalysed by acetyl-CoA acyltransferase: fadA.
9) Lauroyl-CoA => 2-trans-Dodecenoyl-CoA. Lauroyl-CoA + FAD <=> 2-trans-Dodecenoyl-CoA + FADH2 (R03857, EC 1.3.99.-). Catalysed by acyl-CoA dehydrogenase: fadE.
10) 2-trans-Dodecenoyl-CoA <=> (S)-3-Hydroxydodecanoyl-CoA. (S)-3-Hydroxydodecanoyl-CoA <=> 2-trans-Dodecenoyl-CoA + H2O (R04170, EC 4.2.1.17). Catalysed by enoyl-CoA hydratase: PSA3335_14465; 3-hydroxyacyl-CoA dehydrogenase / enoyl-CoA hydratase / 3-hydroxybutyryl-CoA epimerase / enoyl-CoA isomerase: PSA3335_12785.
11) (S)-3-Hydroxydodecanoyl-CoA <=> 3-Oxododecanoyl-CoA. (S)-3-Hydroxydodecanoyl-CoA + NAD+ <=> 3-Oxododecanoyl-CoA + NADH + H+ (R04741, EC 1.1.1.35). Catalysed by 3-hydroxyacyl-CoA dehydrogenase / enoyl-CoA hydratase / 3-hydroxybutyryl-CoA epimerase / enoyl-CoA isomerase: PSA3335_12785.
12) 3-Oxododecanoyl-CoA <=> Decanoyl-CoA + Acetyl-CoA. Decanoyl-CoA + Acetyl-CoA <=> CoA + 3-Oxododecanoyl-CoA (R04742, EC 2.3.1.16). Catalysed by acetyl-CoA acyltransferase: fadA.
13) Decanoyl-CoA => trans-Dec-2-enoyl-CoA. Decanoyl-CoA + FAD <=> trans-Dec-2-enoyl-CoA + FADH2 (R04754, EC 1.3.99.-). Catalysed by acyl-CoA dehydrogenase: fadE.
14) trans-Dec-2-enoyl-CoA <=> (S)-Hydroxydecanoyl-CoA. (S)-Hydroxydecanoyl-CoA <=> trans-Dec-2-enoyl-CoA + H2O (R04744, EC 4.2.1.17). Catalysed by enoyl-CoA hydratase: PSA3335_14465; 3-hydroxyacyl-CoA dehydrogenase / enoyl-CoA hydratase / 3-hydroxybutyryl-CoA epimerase / enoyl-CoA isomerase: PSA3335_12785.
15) (S)-Hydroxydecanoyl-CoA <=> 3-Oxodecanoyl-CoA. Reaction R04743.
16) 3-Oxodecanoyl-CoA <=> Octanoyl-CoA + Acetyl-CoA. Octanoyl-CoA + Acetyl-CoA <=> CoA + 3-Oxodecanoyl-CoA (R03778, EC 2.3.1.16). Catalysed by acetyl-CoA acyltransferase: fadA.
17) Octanoyl-CoA => trans-Oct-2-enoyl-CoA. Octanoyl-CoA + FAD <=> trans-Oct-2-enoyl-CoA + FADH2 (R03777, EC 1.3.99.-). Catalysed by acyl-CoA dehydrogenase: fadE.
18) trans-Oct-2-enoyl-CoA <=> (S)-3-Hydroxyoctanoyl-CoA. (S)-3-Hydroxyoctanoyl-CoA <=> trans-Oct-2-enoyl-CoA + H2O (R04746, EC 4.2.1.17). Catalysed by enoyl-CoA hydratase: PSA3335_14465; 3-hydroxyacyl-CoA dehydrogenase / enoyl-CoA hydratase / 3-hydroxybutyryl-CoA epimerase / enoyl-CoA isomerase: PSA3335_12785.
19) (S)-3-Hydroxyoctanoyl-CoA <=> 3-Oxooctanoyl-CoA. (S)-3-Hydroxyoctanoyl-CoA + NAD+ <=> 3-Oxooctanoyl-CoA + NADH + H+ (R04745, EC 1.1.1.35). Catalysed by 3-hydroxyacyl-CoA dehydrogenase / enoyl-CoA hydratase / 3-hydroxybutyryl-CoA epimerase / enoyl-CoA isomerase: PSA3335_12785.
20) 3-Oxooctanoyl-CoA <=> Hexanoyl-CoA + Acetyl-CoA. Hexanoyl-CoA + Acetyl-CoA <=> CoA + 3-Oxooctanoyl-CoA (R04747, EC 2.3.1.16). Catalysed by acetyl-CoA acyltransferase: fadA.
21) Hexanoyl-CoA => trans-Hex-2-enoyl-CoA. Hexanoyl-CoA + FAD <=> trans-Hex-2-enoyl-CoA + FADH2 (R04751, EC 1.3.99.-). Catalysed by acyl-CoA dehydrogenase: fadE.
22) trans-Hex-2-enoyl-CoA <=> (S)-Hydroxyhexanoyl-CoA. (S)-Hydroxyhexanoyl-CoA <=> trans-Hex-2-enoyl-CoA + H2O (R04749, EC 4.2.1.17). Catalysed by enoyl-CoA hydratase: PSA3335_14465; 3-hydroxyacyl-CoA dehydrogenase / enoyl-CoA hydratase / 3-hydroxybutyryl-CoA epimerase / enoyl-CoA isomerase: PSA3335_12785.
23) (S)-Hydroxyhexanoyl-CoA <=> 3-Oxohexanoyl-CoA. (S)-Hydroxyhexanoyl-CoA + NAD+ <=> 3-Oxohexanoyl-CoA + NADH + H+ (R04748, EC 1.1.1.35). Catalysed by 3-hydroxyacyl-CoA dehydrogenase / enoyl-CoA hydratase / 3-hydroxybutyryl-CoA epimerase / enoyl-CoA isomerase: PSA3335_12785.
24) 3-Oxohexanoyl-CoA <=> Butanoyl-CoA + Acetyl-CoA. Acetyl-CoA + Butanoyl-CoA <=> CoA + 3-Oxohexanoyl-CoA (R01177, EC 2.3.1.16, 2.3.1.9). Catalysed by acetyl-CoA C-acetyltransferase: PSA3335_04000, PSA3335_07685, PSA3335_14460, PSA3335_15680; acetyl-CoA acyltransferase: fadA.
25) Butanoyl-CoA => Crotonoyl-CoA. Butanoyl-CoA + FAD <=> FADH2 + Crotonoyl-CoA (R01175, EC 1.3.99.-). Catalysed by acyl-CoA dehydrogenase: fadE.
26) Crotonoyl-CoA <=> (S)-3-Hydroxybutanoyl-CoA. (S)-3-Hydroxybutanoyl-CoA <=> Crotonoyl-CoA + H2O (R03026, EC 4.2.1.17). Catalysed by enoyl-CoA hydratase: PSA3335_14465; 3-hydroxyacyl-CoA dehydrogenase / enoyl-CoA hydratase / 3-hydroxybutyryl-CoA epimerase / enoyl-CoA isomerase: PSA3335_12785.
27) (S)-3-Hydroxybutanoyl-CoA <=> Acetoacetyl-CoA. (S)-3-Hydroxybutanoyl-CoA + NAD+ <=> Acetoacetyl-CoA + NADH + H+ (R01975, EC 1.1.1.35). Catalysed by 3-hydroxyacyl-CoA dehydrogenase / enoyl-CoA hydratase / 3-hydroxybutyryl-CoA epimerase / enoyl-CoA isomerase: PSA3335_12785.
28) Acetoacetyl-CoA <=> Acetyl-CoA. 2 Acetyl-CoA <=> CoA + Acetoacetyl-CoA (R00238, EC 2.3.1.16, 2.3.1.9). Catalysed by acetyl-CoA C-acetyltransferase: PSA3335_04000, PSA3335_07685, PSA3335_14460, PSA3335_15680; acetyl-CoA acyltransferase: fadA.

Further reactions:
(S)-3-Hydroxybutanoyl-CoA <=> (R)-3-Hydroxybutanoyl-CoA (R03276, EC 5.1.2.3). Catalysed by 3-hydroxyacyl-CoA dehydrogenase / enoyl-CoA hydratase / 3-hydroxybutyryl-CoA epimerase / enoyl-CoA isomerase: PSA3335_12785.
Glutaryl-CoA => Crotonoyl-CoA. Glutaryl-CoA + FAD <=> FADH2 + Crotonoyl-CoA + CO2 (R02487, EC 1.3.8.6). Catalysed by glutaryl-CoA dehydrogenase: PSA3335_01025.
cis,cis-3,6-Dodecadienoyl-CoA <=> trans,cis-Lauro-2,6-dienoyl-CoA (R04756, EC 5.3.3.8). Catalysed by 3-hydroxyacyl-CoA dehydrogenase / enoyl-CoA hydratase / 3-hydroxybutyryl-CoA epimerase / enoyl-CoA isomerase: PSA3335_12785.

Modules complete in this genome:
beta-Oxidation (M00087)
